iQY1018 (faepimnipa/GEMs_bacteria): One carbon pool by folate
Organism: an organism or community that the file does not name
10 reactions and 7 genes.
The model file names no subsystems; reactions are grouped by the subsystem or pathway that their identifiers have in BiGG, VMH, KEGG or MetaCyc, so a group may be only a fragment of its pathway.

reaction | equation | compartment | EC | gene rule | PMID
5-methyltetrahydrofolate:NADP+ oxidoreductase | NADP + 5-Methyltetrahydrofolate <-> NADPH + H+ + 5-10-Methylenetetrahydrofolate | cytosol | 1.5.1.20 | PST_3936 | -
5-methyltetrahydrofolate:NAD+ oxidoreductase | NAD + 5-Methyltetrahydrofolate <-> NADH + H+ + 5-10-Methylenetetrahydrofolate | cytosol | 1.5.1.20 | PST_3936 | -
5,10-methylenetetrahydrofolate:NADP+ oxidoreductase | NADP + 5-10-Methylenetetrahydrofolate <-> NADPH + 5-10-Methenyltetrahydrofolate | cytosol | 1.5.1.5 | PST_2054 | -
S-Aminomethyldihydrolipoylprotein:(6S)-tetrahydrofolate | H2O + 5-10-Methenyltetrahydrofolate -> H+ + 5-Formyltetrahydrofolate | cytosol | 2.1.2.10 | PST_4064 | -
5-Formyltetrahydrofolate cyclo-ligase (ADP-forming) | ATP + 5-Formyltetrahydrofolate -> ADP + Phosphate + 5-10-Methenyltetrahydrofolate | cytosol | 6.3.3.2 | PST_4073 | -
5-Formiminotetrahydrofolate ammonia-lyase (cyclizing) | NH3 + 5-10-Methenyltetrahydrofolate -> 2 H+ + 5-Formiminotetrahydrofolate | cytosol | 4.3.1.4 | PST_0492 | -
5,10-Methenyltetrahydrofolate 5-hydrolase(decyclizing) | H2O + 5-10-Methenyltetrahydrofolate <-> H+ + 10-Formyltetrahydrofolate | cytosol | 3.5.4.9 | PST_2054 | -
5,6,7,8-Tetrahydrofolate:NAD+ oxidoreductase | 2 NADH + 2 H+ + Folate -> 2 NAD + Tetrahydrofolate | cytosol | 1.5.1.3 | PST_4017 or PST_1136 | -
5,6,7,8-Tetrahydrofolate:NADP+ oxidoreductase | NADP + Tetrahydrofolate <-> NADPH + H+ + Dihydrofolate | cytosol | 1.5.1.3 | PST_4017 or PST_1136 | -
Dihydrofolate:NADP+ oxidoreductase | NADP + Dihydrofolate <-> NADPH + H+ + Folate | cytosol | 1.5.1.3 | PST_4017 or PST_1136 | -